A KEGG organism pathway
Organism: Clostridium felsineum DSM 794 (Prokaryotes > Bacteria > Clostridia > Clostridium) (part 2 of 6)
The steps and any description are KEGG's general ones. This genome's genes are matched to them by orthology.

[Reaction sequence 14]
1) L-Aspartate <=> Iminoaspartate. L-Aspartate + Oxygen <=> Iminoaspartate + Hydrogen peroxide (R00481, EC 1.4.3.16). Catalysed by L-aspartate oxidase: nadB (CLFE_016470).
2) Iminoaspartate <=> Quinolinate. Quinolinate + 2 H2O + Orthophosphate <=> Iminoaspartate + Glycerone phosphate (R04292, EC 2.5.1.72). Catalysed by quinolinate synthase: nadA (CLFE_016480).
3) Quinolinate <=> Nicotinate D-ribonucleotide. Nicotinate D-ribonucleotide + Diphosphate + CO2 <=> Quinolinate + 5-Phospho-alpha-D-ribose 1-diphosphate (R03348, EC 2.4.2.19). Catalysed by nicotinate-nucleotide pyrophosphorylase (carboxylating): nadC (CLFE_016460).
4) Nicotinate D-ribonucleotide <=> Deamino-NAD+. ATP + Nicotinate D-ribonucleotide <=> Diphosphate + Deamino-NAD+ (R03005, EC 2.7.7.18). Catalysed by nicotinate-nucleotide adenylyltransferase: nadD_1 (CLFE_017830).
5) Deamino-NAD+ <=> NAD+. ATP + Deamino-NAD+ + L-Glutamine + H2O <=> AMP + Diphosphate + NAD+ + L-Glutamate (R00257, EC 6.3.5.1). Catalysed by NAD+ synthase (glutamine-hydrolysing): nadE_1 (CLFE_016820), nadE_2 (CLFE_022460).

[Reaction sequence 15]
1) L-Valine <=> 3-Methyl-2-oxobutanoic acid. Reaction R01214 (dat_1, ilvE), as in step 5 of reaction sequence 3.
2) 3-Methyl-2-oxobutanoic acid <=> 2-Dehydropantoate. 5,10-Methylenetetrahydrofolate + 3-Methyl-2-oxobutanoic acid + H2O <=> Tetrahydrofolate + 2-Dehydropantoate (R01226, EC 2.1.2.11). Catalysed by 3-methyl-2-oxobutanoate hydroxymethyltransferase: panB (CLFE_009990).
3) 2-Dehydropantoate <=> (R)-Pantoate. (R)-Pantoate + NADP+ <=> 2-Dehydropantoate + NADPH + H+ (R02472, EC 1.1.1.169). Catalysed by 2-dehydropantoate 2-reductase: panE_1 (CLFE_009790).
4) New starting compound: L-Aspartate <=> beta-Alanine. L-Aspartate <=> beta-Alanine + CO2 (R00489, EC 4.1.1.11). Catalysed by aspartate 1-decarboxylase: panD (CLFE_009970).
5) (R)-Pantoate + beta-Alanine <=> Pantothenate. ATP + (R)-Pantoate + beta-Alanine <=> AMP + Diphosphate + Pantothenate (R02473, EC 6.3.2.1). Catalysed by pantoate--beta-alanine ligase: panC (CLFE_009980).

[Reaction sequence 16]
1) D-Fructose 6-phosphate + D-Glyceraldehyde 3-phosphate <=> D-Erythrose 4-phosphate + D-Xylulose 5-phosphate (R01067, EC 2.2.1.1). Catalysed by transketolase: tkt_1 (CLFE_015680), tkt_2 (CLFE_019090), aptA_1 (CLFE_022610), aptB_1 (CLFE_022620), aptB_2 (CLFE_041470), aptA_2 (CLFE_041480).
2) D-Erythrose 4-phosphate + D-Fructose 6-phosphate <=> Sedoheptulose 7-phosphate + D-Glyceraldehyde 3-phosphate. Sedoheptulose 7-phosphate + D-Glyceraldehyde 3-phosphate <=> D-Erythrose 4-phosphate + D-Fructose 6-phosphate (R08575, EC 2.2.1.2). Catalysed by transaldolase: tal_1 (CLFE_019080), tal_2 (CLFE_022640), tal_3 (CLFE_033150), tal_4 (CLFE_041460).
3) Sedoheptulose 7-phosphate + D-Glyceraldehyde 3-phosphate <=> D-Ribose 5-phosphate + D-Xylulose 5-phosphate (R01641, EC 2.2.1.1). Catalysed by transketolase: tkt_1, tkt_2, aptA_1, aptB_1, aptB_2, aptA_2.
4) D-Xylulose 5-phosphate <=> D-Ribulose 5-phosphate. D-Ribulose 5-phosphate <=> D-Xylulose 5-phosphate (R01529, EC 5.1.3.1). Catalysed by ribulose-phosphate 3-epimerase: rpe_1 (CLFE_022000), rpe_2 (CLFE_041410).
5) D-Ribulose 5-phosphate <=> D-Ribose 5-phosphate. D-Ribose 5-phosphate <=> D-Ribulose 5-phosphate (R01056, EC 5.3.1.6). Catalysed by ribose 5-phosphate isomerase A: rpiA (CLFE_035960); ribose 5-phosphate isomerase B: rpiB (CLFE_010310), ywlF (CLFE_036140).

[Reaction sequence 17]
1) Pantothenate <=> D-4'-Phosphopantothenate. ATP + Pantothenate <=> ADP + D-4'-Phosphopantothenate (R03018, EC 2.7.1.33). Catalysed by type III pantothenate kinase: coaX (CLFE_007030).
2) D-4'-Phosphopantothenate <=> (R)-4'-Phosphopantothenoyl-L-cysteine. CTP + D-4'-Phosphopantothenate + L-Cysteine <=> CMP + Diphosphate + (R)-4'-Phosphopantothenoyl-L-cysteine (R04231, EC 6.3.2.5). Catalysed by phosphopantothenoylcysteine decarboxylase / phosphopantothenate---cysteine ligase: coaBC (CLFE_021900).
3) (R)-4'-Phosphopantothenoyl-L-cysteine <=> Pantetheine 4'-phosphate. (R)-4'-Phosphopantothenoyl-L-cysteine <=> Pantetheine 4'-phosphate + CO2 (R03269, EC 4.1.1.36). Catalysed by phosphopantothenoylcysteine decarboxylase / phosphopantothenate---cysteine ligase: coaBC.
4) Pantetheine 4'-phosphate <=> Dephospho-CoA. ATP + Pantetheine 4'-phosphate <=> Diphosphate + Dephospho-CoA (R03035, EC 2.7.7.3). Catalysed by pantetheine-phosphate adenylyltransferase: coaD (CLFE_022080).
5) Dephospho-CoA <=> CoA. ATP + Dephospho-CoA <=> ADP + CoA (R00130, EC 2.7.1.24). Catalysed by dephospho-CoA kinase: coaE (CLFE_017460).

[Reaction sequence 18]
1) D-Galacturonate <=> D-Tagaturonate (R01983, EC 5.3.1.12). Catalysed by glucuronate isomerase: uxaC.
2) D-Tagaturonate <=> D-Altronate. D-Altronate + NAD+ <=> D-Tagaturonate + NADH + H+ (R02555, EC 1.1.1.58). Catalysed by tagaturonate reductase: uxaB_1 (CLFE_009140), uxaB_2 (CLFE_036750).
3) D-Altronate <=> 2-Dehydro-3-deoxy-D-gluconate. D-Altronate <=> 2-Dehydro-3-deoxy-D-gluconate + H2O (R01540, EC 4.2.1.7). Catalysed by altronate hydrolase: uxaA (CLFE_036740).
4) 2-Dehydro-3-deoxy-D-gluconate <=> 2-Dehydro-3-deoxy-6-phospho-D-gluconate. Reaction R01541 (kdgK_1, kdgK_2), as in step 4 of reaction sequence 12.
5) 2-Dehydro-3-deoxy-6-phospho-D-gluconate <=> Pyruvate + D-Glyceraldehyde 3-phosphate. Reaction R05605 (kdgA), as in step 5 of reaction sequence 12.

[Reaction sequence 19]
1) Tetrahydrofolate <=> 5,10-Methylenetetrahydrofolate. 5,10-Methylenetetrahydrofolate + Glycine + H2O <=> Tetrahydrofolate + L-Serine (R00945, EC 2.1.2.1). Catalysed by glycine hydroxymethyltransferase: glyA (CLFE_027980).
2) 5,10-Methylenetetrahydrofolate <=> 5,10-Methenyltetrahydrofolate. 5,10-Methylenetetrahydrofolate + NADP+ <=> 5,10-Methenyltetrahydrofolate + NADPH (R01220, EC 1.5.1.5). Catalysed by methylenetetrahydrofolate dehydrogenase (NADP+) / methenyltetrahydrofolate cyclohydrolase: folD (CLFE_024210).
3) 5,10-Methenyltetrahydrofolate <=> 10-Formyltetrahydrofolate. 5,10-Methenyltetrahydrofolate + H2O <=> 10-Formyltetrahydrofolate + H+ (R01655, EC 3.5.4.9). Catalysed by methylenetetrahydrofolate dehydrogenase (NADP+) / methenyltetrahydrofolate cyclohydrolase: folD; methenyltetrahydrofolate cyclohydrolase: fchA (CLFE_028610).
4) 10-Formyltetrahydrofolate <=> Tetrahydrofolate. Tetrahydrofolate + Formate + ATP <=> ADP + Orthophosphate + 10-Formyltetrahydrofolate (R00943, EC 6.3.4.3). Catalysed by formate--tetrahydrofolate ligase: fhs (CLFE_007020).

[Reaction sequence 20]
1) D-Ribulose 5-phosphate + Formaldehyde <=> D-arabino-Hex-3-ulose 6-phosphate (R05338, EC 4.1.2.43). Catalysed by 3-hexulose-6-phosphate synthase: hxlA (CLFE_041540).
2) D-arabino-Hex-3-ulose 6-phosphate <=> D-Fructose 6-phosphate (R05339, EC 5.3.1.27). Catalysed by 6-phospho-3-hexuloisomerase: hxlB (CLFE_041530).
3) D-Fructose 6-phosphate <=> D-Fructose 1,6-bisphosphate. Reaction R00756 (pfkA), as in step 3 of reaction sequence 5.
4) D-Fructose 1,6-bisphosphate <=> D-Glyceraldehyde 3-phosphate. Reaction R01068 (fda, fba), as in step 4 of reaction sequence 5.

[Reaction sequence 21]
1) D-Galactose <=> alpha-D-Galactose (R10619, EC 5.1.3.3). Catalysed by aldose 1-epimerase: mro (CLFE_009490), CLFE_019100, galM (CLFE_036730).
2) alpha-D-Galactose <=> alpha-D-Galactose 1-phosphate. ATP + alpha-D-Galactose <=> ADP + alpha-D-Galactose 1-phosphate (R01092, EC 2.7.1.6). Catalysed by galactokinase: galK_1 (CLFE_009530), galK_2 (CLFE_016770).
3) alpha-D-Galactose 1-phosphate + UDP-glucose <=> UDP-alpha-D-galactose + D-Glucose 1-phosphate. UDP-glucose + alpha-D-Galactose 1-phosphate <=> D-Glucose 1-phosphate + UDP-alpha-D-galactose (R00955, EC 2.7.7.12). Catalysed by UDPglucose--hexose-1-phosphate uridylyltransferase: galT_1 (CLFE_009510), galT_2 (CLFE_010710).
4) UDP-alpha-D-galactose <=> UDP-glucose. UDP-glucose <=> UDP-alpha-D-galactose (R00291, EC 5.1.3.2). Catalysed by UDP-glucose 4-epimerase: galE_1 (CLFE_009520), galE_2 (CLFE_027640), CLFE_028850, rfbB (CLFE_047160).

[Reaction sequence 22]
1) 3-Methyl-2-oxobutanoic acid + Acetyl-CoA <=> alpha-Isopropylmalate. alpha-Isopropylmalate + CoA <=> Acetyl-CoA + 3-Methyl-2-oxobutanoic acid + H2O (R01213, EC 2.3.3.13). Catalysed by 2-isopropylmalate synthase: cimA (CLFE_007340), leuA (CLFE_043020).
2) alpha-Isopropylmalate => (2R,3S)-3-Isopropylmalate. alpha-Isopropylmalate <=> 2-Isopropylmaleate + H2O (R03968, EC 4.2.1.33). Catalysed by 3-isopropylmalate/(R)-2-methylmalate dehydratase large subunit: dmdA (CLFE_007350); 3-isopropylmalate/(R)-2-methylmalate dehydratase small subunit: dmdB (CLFE_007360). Then: (2R,3S)-3-Isopropylmalate <=> 2-Isopropylmaleate + H2O (R04001, EC 4.2.1.33). Catalysed by 3-isopropylmalate/(R)-2-methylmalate dehydratase large subunit: dmdA; 3-isopropylmalate/(R)-2-methylmalate dehydratase small subunit: dmdB.
3) (2R,3S)-3-Isopropylmalate <=> 4-Methyl-2-oxopentanoate. (2R,3S)-3-Isopropylmalate + NAD+ <=> (2S)-2-Isopropyl-3-oxosuccinate + NADH + H+ (R04426, EC 1.1.1.85). Catalysed by 3-isopropylmalate dehydrogenase: leuB (CLFE_007370). Then: 4-Methyl-2-oxopentanoate + CO2 <=> (2S)-2-Isopropyl-3-oxosuccinate (R01652). Non-enzymatic.

[Reaction sequence 23 (genes listed for only part of it)]
1) Acetyl-CoA <=> Malonyl-CoA. ATP + Acetyl-CoA + HCO3- <=> ADP + Orthophosphate + Malonyl-CoA (R00742, EC 6.4.1.2). Catalysed by acetyl-CoA carboxylase, biotin carboxylase subunit: accC (CLFE_003390), cfiB (CLFE_028380); acetyl-CoA carboxylase carboxyl transferase subunit alpha: accA_1 (CLFE_003410), accA_2 (CLFE_028360); acetyl-CoA carboxylase carboxyl transferase subunit beta: accD_1 (CLFE_003400), accD_2 (CLFE_028350); acetyl-CoA carboxylase biotin carboxyl carrier protein: accB_1 (CLFE_003370), accB_2 (CLFE_028370).
2) Malonyl-CoA <=> Malonyl-[acyl-carrier protein]. Malonyl-CoA + Acyl-carrier protein <=> CoA + Malonyl-[acyl-carrier protein] (R01626, EC 2.3.1.39). Catalysed by [acyl-carrier-protein] S-malonyltransferase: fabD_1 (CLFE_003340), CLFE_028310, fenF (CLFE_032930), fabD_2 (CLFE_036380).
3) From the substrate of step 1: Acetyl-CoA <=> Acetyl-[acyl-carrier protein]. Reaction R01624. No gene is listed for this step.
4) Acetyl-[acyl-carrier protein] + Malonyl-[acyl-carrier protein] <=> Acetoacetyl-[acp]. Reaction R04355 (fabF_1, fabF_2, fabF_3, fabF_4, fabF_5, CLFE_036300), as in step 1 of reaction sequence 1.
  Alternative to steps 3-4: Acetyl-CoA + Malonyl-[acyl-carrier protein] <=> Acetoacetyl-[acp]. Acetyl-CoA + Malonyl-[acyl-carrier protein] <=> Acetoacetyl-[acp] + CoA + CO2 (R10707, EC 2.3.1.180). Catalysed by 3-oxoacyl-[acyl-carrier-protein] synthase III: fabH_1 (CLFE_003310), fabH_2 (CLFE_005390), fabH_3 (CLFE_008990), fabH_4 (CLFE_028280), fabH_5 (CLFE_034890), fabH_6 (CLFE_042080), fabH_7 (CLFE_042150).

[Reaction sequence 24]
1) D-Glucose 1-phosphate <=> dTDP-glucose. dTTP + D-Glucose 1-phosphate <=> Diphosphate + dTDP-glucose (R02328, EC 2.7.7.24). Catalysed by glucose-1-phosphate thymidylyltransferase: rmlA (CLFE_028840).
2) dTDP-glucose <=> dTDP-4-oxo-6-deoxy-D-glucose. dTDP-glucose <=> dTDP-4-oxo-6-deoxy-D-glucose + H2O (R06513, EC 4.2.1.46). Catalysed by dTDP-glucose 4,6-dehydratase: rffG (CLFE_028830).
3) dTDP-4-oxo-6-deoxy-D-glucose <=> dTDP-4-dehydro-beta-L-rhamnose (R06514, EC 5.1.3.13). Catalysed by dTDP-4-dehydrorhamnose 3,5-epimerase: rfbC_1 (CLFE_020450), rfbC_2 (CLFE_028820), rmlC (CLFE_040650).
4) dTDP-4-dehydro-beta-L-rhamnose <=> dTDP-L-rhamnose. dTDP-L-rhamnose + NADP+ <=> dTDP-4-dehydro-beta-L-rhamnose + NADPH + H+ (R02777, EC 1.1.1.133). Catalysed by dTDP-4-dehydrorhamnose reductase: rmlD_1 (CLFE_028660), rmlD_2 (CLFE_039820), rmlD_3 (CLFE_045530).

[Reaction sequence 25 (genes listed for only part of it)]
1) D-Glucose 1-phosphate <=> UDP-glucose. UTP + D-Glucose 1-phosphate <=> Diphosphate + UDP-glucose (R00289, EC 2.7.7.9). Catalysed by UTP--glucose-1-phosphate uridylyltransferase: gtaB_1 (CLFE_019750), gtaB_2 (CLFE_028860).
2) UDP-glucose <=> Amylose. Reaction R00292. No gene is listed for this step.
3) From the substrate of step 1: D-Glucose 1-phosphate <=> ADP-glucose. ATP + D-Glucose 1-phosphate <=> Diphosphate + ADP-glucose (R00948, EC 2.7.7.27). Catalysed by glucose-1-phosphate adenylyltransferase: glgD (CLFE_019870), glgC (CLFE_019880).
4) ADP-glucose <=> Amylose. ADP-glucose + Amylose <=> ADP + Amylose (R02421, EC 2.4.1.21). Catalysed by starch synthase: glgA (CLFE_019860).
5) Amylose <=> Starch (R02110, EC 2.4.1.18). Catalysed by 1,4-alpha-glucan branching enzyme: CLFE_030500.

[Reaction sequence 26]
1) 5-(2-Hydroxyethyl)-4-methylthiazole <=> 4-Methyl-5-(2-phosphooxyethyl)thiazole. ATP + 5-(2-Hydroxyethyl)-4-methylthiazole <=> ADP + 4-Methyl-5-(2-phosphooxyethyl)thiazole (R04448, EC 2.7.1.50). Catalysed by hydroxyethylthiazole kinase: thiM (CLFE_008280).
2) New starting compound: 4-Amino-5-hydroxymethyl-2-methylpyrimidine <=> 4-Amino-2-methyl-5-(phosphooxymethyl)pyrimidine. ATP + 4-Amino-5-hydroxymethyl-2-methylpyrimidine <=> ADP + 4-Amino-2-methyl-5-(phosphooxymethyl)pyrimidine (R03471, EC 2.7.1.49). Catalysed by hydroxymethylpyrimidine/phosphomethylpyrimidine kinase: thiD (CLFE_008290).
3) 4-Amino-2-methyl-5-(phosphooxymethyl)pyrimidine <=> 4-Amino-5-hydroxymethyl-2-methylpyrimidine diphosphate. ATP + 4-Amino-2-methyl-5-(phosphooxymethyl)pyrimidine <=> ADP + 4-Amino-5-hydroxymethyl-2-methylpyrimidine diphosphate (R04509, EC 2.7.4.7). Catalysed by hydroxymethylpyrimidine/phosphomethylpyrimidine kinase: thiD.
4) 4-Amino-5-hydroxymethyl-2-methylpyrimidine diphosphate + 4-Methyl-5-(2-phosphooxyethyl)thiazole <=> Thiamin monophosphate. 4-Amino-5-hydroxymethyl-2-methylpyrimidine diphosphate + 4-Methyl-5-(2-phosphooxyethyl)thiazole <=> Diphosphate + Thiamin monophosphate (R03223, EC 2.5.1.3). Catalysed by thiamine-phosphate pyrophosphorylase: thiE_1 (CLFE_009930), thiE_2 (CLFE_040090).

[Reaction sequence 27]
1) Sedoheptulose 7-phosphate <=> D-glycero-alpha-D-manno-Heptose 7-phosphate (R09769, EC 5.3.1.28). Catalysed by D-sedoheptulose 7-phosphate isomerase: gmhA (CLFE_008800).
2) D-glycero-alpha-D-manno-Heptose 7-phosphate <=> D-glycero-alpha-D-manno-Heptose 1,7-bisphosphate. D-glycero-alpha-D-manno-Heptose 7-phosphate + ATP <=> D-glycero-alpha-D-manno-Heptose 1,7-bisphosphate + ADP (R09770, EC 2.7.1.168). Catalysed by D-glycero-alpha-D-manno-heptose-7-phosphate kinase: hddA (CLFE_008790).
3) D-glycero-alpha-D-manno-Heptose 1,7-bisphosphate <=> D-glycero-alpha-D-manno-Heptose 1-phosphate. D-glycero-alpha-D-manno-Heptose 1,7-bisphosphate + H2O <=> D-glycero-alpha-D-manno-Heptose 1-phosphate + Orthophosphate (R09771, EC 3.1.3.83). Catalysed by D-glycero-D-manno-heptose 1,7-bisphosphate phosphatase: gmhB (CLFE_008810).
4) D-glycero-alpha-D-manno-Heptose 1-phosphate <=> GDP-D-glycero-alpha-D-manno-heptose. D-glycero-alpha-D-manno-Heptose 1-phosphate + GTP <=> GDP-D-glycero-alpha-D-manno-heptose + Diphosphate (R09772, EC 2.7.7.71). Catalysed by D-glycero-alpha-D-manno-heptose 1-phosphate guanylyltransferase: hddC (CLFE_008780).

[Reaction sequence 28]
1) L-Glutamate <=> L-Glutamyl 5-phosphate. ATP + L-Glutamate <=> ADP + L-Glutamyl 5-phosphate (R00239, EC 2.7.2.11). Catalysed by glutamate 5-kinase: proB (CLFE_006320).
2) L-Glutamyl 5-phosphate <=> L-Glutamate 5-semialdehyde. L-Glutamate 5-semialdehyde + Orthophosphate + NADP+ <=> L-Glutamyl 5-phosphate + NADPH + H+ (R03313, EC 1.2.1.41). Catalysed by glutamate-5-semialdehyde dehydrogenase: proA (CLFE_006310).
3) L-Glutamate 5-semialdehyde <=> (S)-1-Pyrroline-5-carboxylate. L-Glutamate 5-semialdehyde <=> (S)-1-Pyrroline-5-carboxylate + H2O (R03314). Non-enzymatic.
4) (S)-1-Pyrroline-5-carboxylate <=> L-Proline. L-Proline + NADP+ <=> (S)-1-Pyrroline-5-carboxylate + NADPH + H+ (R01251, EC 1.5.1.2). Catalysed by pyrroline-5-carboxylate reductase: proC (CLFE_006330).

[Reaction sequence 29]
1) Phosphatidate <=> CDP-diacylglycerol. CTP + Phosphatidate <=> Diphosphate + CDP-diacylglycerol (R01799, EC 2.7.7.41). Catalysed by phosphatidate cytidylyltransferase: CLFE_022760.
2) CDP-diacylglycerol <=> Phosphatidylserine. CDP-diacylglycerol + L-Serine <=> CMP + Phosphatidylserine (R01800, EC 2.7.8.8). Catalysed by CDP-diacylglycerol---serine O-phosphatidyltransferase: CLFE_035020, CLFE_036950, CLFE_047280.
3) Phosphatidylserine <=> Phosphatidylethanolamine. Phosphatidylserine <=> Phosphatidylethanolamine + CO2 (R02055, EC 4.1.1.65). Catalysed by phosphatidylserine decarboxylase: psd_1 (CLFE_000620), psd_2 (CLFE_035010).

[Reaction sequence 30]
1) Carbamoyl phosphate + L-Ornithine <=> L-Citrulline. Carbamoyl phosphate + L-Ornithine <=> Orthophosphate + L-Citrulline (R01398, EC 2.1.3.3). Catalysed by ornithine carbamoyltransferase: argF (CLFE_042490).
2) L-Citrulline + L-Aspartate <=> N-(L-Arginino)succinate. ATP + L-Citrulline + L-Aspartate <=> AMP + Diphosphate + N-(L-Arginino)succinate (R01954, EC 6.3.4.5). Catalysed by argininosuccinate synthase: argG (CLFE_015990).
3) N-(L-Arginino)succinate <=> L-Arginine + Fumarate. N-(L-Arginino)succinate <=> Fumarate + L-Arginine (R01086, EC 4.3.2.1). Catalysed by argininosuccinate lyase: argH (CLFE_016000).

[Reaction sequence 31]
1) Siroheme <=> 12,18-Didecarboxysiroheme. Siroheme <=> 12,18-Didecarboxysiroheme + 2 CO2 (R12000, EC 4.1.1.111). Catalysed by siroheme decarboxylase: CLFE_011610.
2) 12,18-Didecarboxysiroheme <=> Fe-coproporphyrin III (R12001). Catalysed by Fe-coproporphyrin III synthase: mftC_2 (CLFE_011590), pqqE_3 (CLFE_043890).
3) Fe-coproporphyrin III <=> Heme. Fe-coproporphyrin III + 2 S-Adenosyl-L-methionine <=> Heme + 2 CO2 + 2 5'-Deoxyadenosine + 2 L-Methionine (R12002, EC 1.3.98.6). Catalysed by AdoMet-dependent heme synthase: mftC_3 (CLFE_011600).

[Reaction sequence 32]
1) D-Fructose 6-phosphate <=> D-Mannose 6-phosphate. D-Mannose 6-phosphate <=> D-Fructose 6-phosphate (R00772, EC 5.3.1.8). Catalysed by mannose-6-phosphate isomerase: manA_1 (CLFE_009950).
2) D-Mannose 6-phosphate <=> D-Mannose 1-phosphate (R01818, EC 5.4.2.8). Catalysed by mannose-1-phosphate guanylyltransferase / phosphomannomutase: cugP (CLFE_039180).
3) D-Mannose 1-phosphate <=> GDP-mannose. GTP + D-Mannose 1-phosphate <=> Diphosphate + GDP-mannose (R00885, EC 2.7.7.13). Catalysed by mannose-1-phosphate guanylyltransferase: rfbM (CLFE_008520), algA_1 (CLFE_008760), algA_2 (CLFE_039040); mannose-1-phosphate guanylyltransferase / phosphomannomutase: cugP.

[Reaction sequence 33]
1) L-Serine <=> O-Acetyl-L-serine. L-Serine + Acetyl-CoA <=> O-Acetyl-L-serine + CoA (R00586, EC 2.3.1.30). Catalysed by serine O-acetyltransferase: cysE (CLFE_036840).
2) O-Acetyl-L-serine + Hydrogen sulfide <=> L-Cysteine. O-Acetyl-L-serine + Hydrogen sulfide <=> L-Cysteine + Acetate (R00897, EC 2.5.1.47). Catalysed by cysteine synthase: mccA (CLFE_015570), cysK1 (CLFE_019900).

[Reaction sequence 34]
1) Acetyl-CoA <=> Acetyl phosphate. Acetyl-CoA + Orthophosphate <=> CoA + Acetyl phosphate (R00230, EC 2.3.1.8). Catalysed by phosphate acetyltransferase: pta_2 (CLFE_022120).
2) Acetyl phosphate <=> Acetate. ATP + Acetate <=> ADP + Acetyl phosphate (R00315, EC 2.7.2.1). Catalysed by acetate kinase: ackA (CLFE_022130).

[Reaction sequence 35]
1) GDP-mannose <=> GDP-4-dehydro-6-deoxy-D-mannose. GDP-mannose <=> GDP-4-dehydro-6-deoxy-D-mannose + H2O (R00888, EC 4.2.1.47). Catalysed by GDPmannose 4,6-dehydratase: gmd (CLFE_020530).
2) GDP-4-dehydro-6-deoxy-D-mannose <=> GDP-L-fucose. GDP-L-fucose + NADP+ <=> GDP-4-dehydro-6-deoxy-D-mannose + NADPH + H+ (R05692, EC 1.1.1.271). Catalysed by GDP-L-fucose synthase: fcl_1 (CLFE_020540).

[Reaction sequence 36 (genes listed for only part of it)]
1) GTP <=> Formamidopyrimidine nucleoside triphosphate. GTP + H2O <=> Formamidopyrimidine nucleoside triphosphate (R00428, EC 3.5.4.16). Catalysed by GTP cyclohydrolase IA: folE (CLFE_002600).
2) Formamidopyrimidine nucleoside triphosphate <=> 2,5-Diaminopyrimidine nucleoside triphosphate. Formamidopyrimidine nucleoside triphosphate + H2O <=> 2,5-Diaminopyrimidine nucleoside triphosphate + Formate (R05046, EC 3.5.4.16). Catalysed by GTP cyclohydrolase IA: folE.
3) 2,5-Diaminopyrimidine nucleoside triphosphate <=> 2,5-Diamino-6-(5'-triphosphoryl-3',4'-trihydroxy-2'-oxopentyl)-amino-4-oxopyrimidine (R05048, EC 3.5.4.16). Catalysed by GTP cyclohydrolase IA: folE.
4) 2,5-Diamino-6-(5'-triphosphoryl-3',4'-trihydroxy-2'-oxopentyl)-amino-4-oxopyrimidine <=> 7,8-Dihydroneopterin 3'-triphosphate. 7,8-Dihydroneopterin 3'-triphosphate + H2O <=> 2,5-Diamino-6-(5'-triphosphoryl-3',4'-trihydroxy-2'-oxopentyl)-amino-4-oxopyrimidine (R04639, EC 3.5.4.16). Catalysed by GTP cyclohydrolase IA: folE.
5) 7,8-Dihydroneopterin 3'-triphosphate <=> Dihydroneopterin phosphate. Reaction R04638. No gene is listed for this step.
6) Dihydroneopterin phosphate <=> 7,8-Dihydroneopterin. Reaction R04621. No gene is listed for this step.
7) 7,8-Dihydroneopterin <=> 6-(Hydroxymethyl)-7,8-dihydropterin. 7,8-Dihydroneopterin <=> Glycolaldehyde + 6-(Hydroxymethyl)-7,8-dihydropterin (R03504, EC 4.1.2.25). Catalysed by dihydroneopterin aldolase / 2-amino-4-hydroxy-6-hydroxymethyldihydropteridine diphosphokinase: sulD (CLFE_009860).
8) 6-(Hydroxymethyl)-7,8-dihydropterin <=> 6-Hydroxymethyl-7,8-dihydropterin diphosphate. ATP + 6-(Hydroxymethyl)-7,8-dihydropterin <=> AMP + 6-Hydroxymethyl-7,8-dihydropterin diphosphate (R03503, EC 2.7.6.3). Catalysed by dihydroneopterin aldolase / 2-amino-4-hydroxy-6-hydroxymethyldihydropteridine diphosphokinase: sulD.
9) From the product of step 7: 6-(Hydroxymethyl)-7,8-dihydropterin <=> Dihydropteroate. 6-(Hydroxymethyl)-7,8-dihydropterin + 4-Aminobenzoate <=> Dihydropteroate + H2O (R03066, EC 2.5.1.15). Catalysed by dihydropteroate synthase: folP_1 (CLFE_009870), folP_2 (CLFE_038770).
10) From the product of step 8: 6-Hydroxymethyl-7,8-dihydropterin diphosphate <=> Dihydropteroate. 6-Hydroxymethyl-7,8-dihydropterin diphosphate + 4-Aminobenzoate <=> Diphosphate + Dihydropteroate (R03067, EC 2.5.1.15). Catalysed by dihydropteroate synthase: folP_1, folP_2.
11) Dihydropteroate <=> Dihydrofolate. ATP + Dihydropteroate + L-Glutamate <=> ADP + Orthophosphate + Dihydrofolate (R02237, EC 6.3.2.12, 6.3.2.17). Catalysed by dihydrofolate synthase / folylpolyglutamate synthase: fpgS (CLFE_030340).
12) Dihydrofolate <=> Tetrahydrofolate. Tetrahydrofolate + NAD+ <=> Dihydrofolate + NADH + H+ (R00936, EC 1.5.1.3). Catalysed by dihydrofolate reductase: CLFE_039400. Alternatively: Tetrahydrofolate + NADP+ <=> Dihydrofolate + NADPH + H+ (R00939, EC 1.5.1.3). Catalysed by dihydrofolate reductase: CLFE_039400.

[Reaction sequence 37 (genes listed for only part of it)]
1) CO2 + D-Ribulose 1,5-bisphosphate <=> 3-Phospho-D-glycerate. Reaction R00024. No gene is listed for this step.
2) 3-Phospho-D-glycerate <=> 3-Phospho-D-glyceroyl phosphate. Reaction R01512 (pgk_tpi), as in step 7 of reaction sequence 5.
3) 3-Phospho-D-glyceroyl phosphate <=> D-Glyceraldehyde 3-phosphate. Reaction R01061 (gap), as in step 6 of reaction sequence 5.
4) D-Glyceraldehyde 3-phosphate <=> Glycerone phosphate. Reaction R01015 (tpiA), as in step 5 of reaction sequence 5.
5) D-Glyceraldehyde 3-phosphate + Glycerone phosphate <=> D-Fructose 1,6-bisphosphate. Reaction R01068 (fda, fba), as in step 4 of reaction sequence 5.
6) D-Fructose 1,6-bisphosphate <=> D-Fructose 6-phosphate. D-Fructose 1,6-bisphosphate + H2O <=> D-Fructose 6-phosphate + Orthophosphate (R00762, EC 3.1.3.11). Catalysed by fructose-1,6-bisphosphatase II: glpX (CLFE_017350); fructose-1,6-bisphosphatase III: fbp (CLFE_025360).
7) D-Fructose 6-phosphate + D-Glyceraldehyde 3-phosphate <=> D-Erythrose 4-phosphate + D-Xylulose 5-phosphate. Reaction R01067 (tkt_1, tkt_2, aptA_1, aptB_1, aptB_2, aptA_2), as in step 1 of reaction sequence 16.
8) D-Erythrose 4-phosphate + Glycerone phosphate <=> Sedoheptulose 1,7-bisphosphate. Sedoheptulose 1,7-bisphosphate <=> Glycerone phosphate + D-Erythrose 4-phosphate (R01829, EC 4.1.2.13). Catalysed by fructose-bisphosphate aldolase, class I: fda; fructose-bisphosphate aldolase, class II: fba.
9) From the product of step 7: D-Erythrose 4-phosphate + D-Fructose 6-phosphate <=> Sedoheptulose 7-phosphate + D-Glyceraldehyde 3-phosphate. Reaction R08575 (tal_1, tal_2, tal_3, tal_4), as in step 2 of reaction sequence 16.
10) From the product of step 8: Sedoheptulose 1,7-bisphosphate <=> Sedoheptulose 7-phosphate. Reaction R01845. No gene is listed for this step.
11) Sedoheptulose 7-phosphate + D-Glyceraldehyde 3-phosphate <=> D-Ribose 5-phosphate + D-Xylulose 5-phosphate. Reaction R01641 (tkt_1, tkt_2, aptA_1, aptB_1, aptB_2, aptA_2), as in step 3 of reaction sequence 16.
12) D-Ribose 5-phosphate <=> D-Ribulose 5-phosphate. Reaction R01056 (rpiA, rpiB, ywlF), as in step 5 of reaction sequence 16.
13) From the product of step 11: D-Xylulose 5-phosphate <=> D-Ribulose 5-phosphate. Reaction R01529 (rpe_1, rpe_2), as in step 4 of reaction sequence 16.
14) D-Ribulose 5-phosphate <=> D-Ribulose 1,5-bisphosphate. Reaction R01523. No gene is listed for this step.

[Reaction sequence 38 (genes listed for only part of it)]
1) 5-Phospho-alpha-D-ribose 1-diphosphate + L-Glutamine <=> 5-Phosphoribosylamine. 5-Phosphoribosylamine + Diphosphate + L-Glutamate <=> L-Glutamine + 5-Phospho-alpha-D-ribose 1-diphosphate + H2O (R01072, EC 2.4.2.14). Catalysed by amidophosphoribosyltransferase: purF (CLFE_019590).
2) 5-Phosphoribosylamine <=> 5'-Phosphoribosylglycinamide. ATP + 5-Phosphoribosylamine + Glycine <=> ADP + Orthophosphate + 5'-Phosphoribosylglycinamide (R04144, EC 6.3.4.13). Catalysed by phosphoribosylamine---glycine ligase: purD (CLFE_019630).
3) 5'-Phosphoribosylglycinamide <=> 5'-Phosphoribosyl-N-formylglycinamide. 10-Formyltetrahydrofolate + 5'-Phosphoribosylglycinamide <=> Tetrahydrofolate + 5'-Phosphoribosyl-N-formylglycinamide (R04325, EC 2.1.2.2). Catalysed by phosphoribosylglycinamide formyltransferase 1: purN (CLFE_019610).
4) 5'-Phosphoribosyl-N-formylglycinamide <=> 2-(Formamido)-N1-(5'-phosphoribosyl)acetamidine. ATP + 5'-Phosphoribosyl-N-formylglycinamide + L-Glutamine + H2O <=> ADP + Orthophosphate + 2-(Formamido)-N1-(5'-phosphoribosyl)acetamidine + L-Glutamate (R04463, EC 6.3.5.3). Catalysed by phosphoribosylformylglycinamidine synthase: purL (CLFE_024550).
5) 2-(Formamido)-N1-(5'-phosphoribosyl)acetamidine <=> Aminoimidazole ribotide. ATP + 2-(Formamido)-N1-(5'-phosphoribosyl)acetamidine <=> ADP + Orthophosphate + Aminoimidazole ribotide (R04208, EC 6.3.3.1). Catalysed by phosphoribosylformylglycinamidine cyclo-ligase: purM (CLFE_019600).
6) Aminoimidazole ribotide <=> 5-Carboxyamino-1-(5-phospho-D-ribosyl)imidazole. Reaction R07404. No gene is listed for this step.
7) 5-Carboxyamino-1-(5-phospho-D-ribosyl)imidazole <=> 1-(5-Phospho-D-ribosyl)-5-amino-4-imidazolecarboxylate (R07405, EC 5.4.99.18). Catalysed by 5-(carboxyamino)imidazole ribonucleotide mutase: purE (CLFE_019570).
8) 1-(5-Phospho-D-ribosyl)-5-amino-4-imidazolecarboxylate <=> 1-(5'-Phosphoribosyl)-5-amino-4-(N-succinocarboxamide)-imidazole. ATP + 1-(5-Phospho-D-ribosyl)-5-amino-4-imidazolecarboxylate + L-Aspartate <=> ADP + Orthophosphate + 1-(5'-Phosphoribosyl)-5-amino-4-(N-succinocarboxamide)-imidazole (R04591, EC 6.3.2.6). Catalysed by phosphoribosylaminoimidazole-succinocarboxamide synthase: purC (CLFE_019580).
9) 1-(5'-Phosphoribosyl)-5-amino-4-(N-succinocarboxamide)-imidazole <=> 1-(5'-Phosphoribosyl)-5-amino-4-imidazolecarboxamide. 1-(5'-Phosphoribosyl)-5-amino-4-(N-succinocarboxamide)-imidazole <=> Fumarate + 1-(5'-Phosphoribosyl)-5-amino-4-imidazolecarboxamide (R04559, EC 4.3.2.2). Catalysed by adenylosuccinate lyase: purB (CLFE_023050).
10) 1-(5'-Phosphoribosyl)-5-amino-4-imidazolecarboxamide <=> 1-(5'-Phosphoribosyl)-5-formamido-4-imidazolecarboxamide. 10-Formyltetrahydrofolate + 1-(5'-Phosphoribosyl)-5-amino-4-imidazolecarboxamide <=> Tetrahydrofolate + 1-(5'-Phosphoribosyl)-5-formamido-4-imidazolecarboxamide (R04560, EC 2.1.2.3). Catalysed by phosphoribosylaminoimidazolecarboxamide formyltransferase / IMP cyclohydrolase: purH_1 (CLFE_019620), purH_2 (CLFE_030800).
11) 1-(5'-Phosphoribosyl)-5-formamido-4-imidazolecarboxamide <=> IMP. IMP + H2O <=> 1-(5'-Phosphoribosyl)-5-formamido-4-imidazolecarboxamide (R01127, EC 3.5.4.10). Catalysed by phosphoribosylaminoimidazolecarboxamide formyltransferase / IMP cyclohydrolase: purH_1, purH_2.

[Reaction sequence 39 (genes listed for only part of it)]
1) Cob(II)yrinate a,c diamide <=> Adenosyl cobyrinate a,c diamide. Reaction R12184. No gene is listed for this step.
2) Adenosyl cobyrinate a,c diamide <=> Adenosyl cobyrinate hexaamide. Adenosyl cobyrinate a,c diamide + 4 L-Glutamine + 4 ATP + 4 H2O <=> Adenosyl cobyrinate hexaamide + 4 L-Glutamate + 4 Orthophosphate + 4 ADP (R05225, EC 6.3.5.10). Catalysed by adenosylcobyric acid synthase: cobQ (CLFE_019380).
3) Adenosyl cobyrinate hexaamide <=> Adenosyl cobinamide. ATP + Adenosyl cobyrinate hexaamide + (R)-1-Aminopropan-2-ol <=> ADP + Orthophosphate + Adenosyl cobinamide (R07302, EC 6.3.1.10). Catalysed by adenosylcobinamide-phosphate synthase: cobD_2 (CLFE_037850).
4) Adenosyl cobinamide <=> Adenosyl cobinamide phosphate. Adenosyl cobinamide + ATP <=> Adenosyl cobinamide phosphate + ADP (R05221, EC 2.7.1.156). Catalysed by adenosylcobinamide kinase / adenosylcobinamide-phosphate guanylyltransferase: cobU (CLFE_019470). Alternatively: Adenosyl cobinamide + GTP <=> Adenosyl cobinamide phosphate + GDP (R06558, EC 2.7.1.156). Catalysed by adenosylcobinamide kinase / adenosylcobinamide-phosphate guanylyltransferase: cobU.
  Alternative to steps 3-4: Adenosyl cobyrinate hexaamide <=> Adenosyl cobinamide phosphate. Adenosyl cobyrinate hexaamide + D-1-Aminopropan-2-ol O-phosphate + ATP <=> Adenosyl cobinamide phosphate + ADP + Orthophosphate (R06529, EC 6.3.1.10). Catalysed by adenosylcobinamide-phosphate synthase: cobD_2.
5) Adenosyl cobinamide phosphate <=> Adenosine-GDP-cobinamide. Adenosyl cobinamide phosphate + GTP <=> Adenosine-GDP-cobinamide + Diphosphate (R05222, EC 2.7.7.62). Catalysed by adenosylcobinamide kinase / adenosylcobinamide-phosphate guanylyltransferase: cobU.
6) New starting compound: Dimethylbenzimidazole <=> N1-(5-Phospho-alpha-D-ribosyl)-5,6-dimethylbenzimidazole. Nicotinate D-ribonucleotide + Dimethylbenzimidazole <=> Nicotinate + N1-(5-Phospho-alpha-D-ribosyl)-5,6-dimethylbenzimidazole + H+ (R04148, EC 2.4.2.21). Catalysed by nicotinate-nucleotide--dimethylbenzimidazole phosphoribosyltransferase: cobT (CLFE_019360).
7) N1-(5-Phospho-alpha-D-ribosyl)-5,6-dimethylbenzimidazole <=> alpha-Ribazole. N1-(5-Phospho-alpha-D-ribosyl)-5,6-dimethylbenzimidazole + H2O <=> alpha-Ribazole + Orthophosphate (R04594, EC 3.1.3.73). Catalysed by alpha-ribazole phosphatase: pspA_2 (CLFE_019490).
8) Adenosine-GDP-cobinamide + alpha-Ribazole <=> Cobamide coenzyme. Cobamide coenzyme + GMP <=> Adenosine-GDP-cobinamide + alpha-Ribazole (R05223, EC 2.7.8.26). Catalysed by adenosylcobinamide-GDP ribazoletransferase: cobS (CLFE_019480).

[Reaction sequence 40]
1) Acetyl-CoA <=> Pyruvate. 2 Reduced ferredoxin + Acetyl-CoA + CO2 + 2 H+ <=> 2 Oxidized ferredoxin + Pyruvate + CoA (R01196, EC 1.2.7.1, 1.2.7.11). Catalysed by 2-oxoglutarate/2-oxoacid ferredoxin oxidoreductase subunit alpha: korA (CLFE_009020); 2-oxoglutarate/2-oxoacid ferredoxin oxidoreductase subunit beta: CLFE_009030; pyruvate-ferredoxin/flavodoxin oxidoreductase: CLFE_019960, CLFE_031490. Alternatively: Pyruvate + CoA + Oxidized flavodoxin <=> Acetyl-CoA + CO2 + Reduced flavodoxin (R10866, EC 1.2.8.1). Catalysed by pyruvate-ferredoxin/flavodoxin oxidoreductase: CLFE_019960, CLFE_031490.

Name of this pathway: Metabolic pathways - Clostridium felsineum DSM 794
KEGG pathway cfb01100
